A KEGG organism pathway
Organism: Elizabethkingia anophelis FMS-007 (Prokaryotes > Bacteria > Bacteroidota > Elizabethkingia)
Derived from the reference map by orthology, which does not show that the pathway is active here.

[Reaction sequence 1]
1) L-Aspartate => 4-Phospho-L-aspartate. ATP + L-Aspartate <=> ADP + 4-Phospho-L-aspartate (R00480, EC 2.7.2.4). Catalysed by aspartate kinase: M876_11720, M876_12700; bifunctional aspartokinase / homoserine dehydrogenase 1: M876_08345, M876_15090.
2) 4-Phospho-L-aspartate => L-Aspartate 4-semialdehyde. L-Aspartate 4-semialdehyde + Orthophosphate + NADP+ <=> 4-Phospho-L-aspartate + NADPH + H+ (R02291, EC 1.2.1.11). Catalysed by aspartate-semialdehyde dehydrogenase: M876_15915.
3) L-Aspartate 4-semialdehyde <=> L-Homoserine. L-Homoserine + NAD+ <=> L-Aspartate 4-semialdehyde + NADH + H+ (R01773, EC 1.1.1.3). Catalysed by bifunctional aspartokinase / homoserine dehydrogenase 1: M876_08345, M876_15090. Alternatively: L-Homoserine + NADP+ <=> L-Aspartate 4-semialdehyde + NADPH + H+ (R01775, EC 1.1.1.3). Catalysed by bifunctional aspartokinase / homoserine dehydrogenase 1: M876_08345, M876_15090.
4) L-Homoserine => O-Phospho-L-homoserine. ATP + L-Homoserine <=> ADP + O-Phospho-L-homoserine (R01771, EC 2.7.1.39). Catalysed by homoserine kinase: M876_08350.
5) O-Phospho-L-homoserine => L-Threonine. O-Phospho-L-homoserine + H2O <=> L-Threonine + Orthophosphate (R01466, EC 4.2.3.1). Catalysed by threonine synthase: M876_08355.

[Reaction sequence 2]
1) Glycine + Lipoylprotein <=> [Protein]-S8-aminomethyldihydrolipoyllysine + CO2 (R03425, EC 1.4.4.2). Catalysed by glycine cleavage system P protein (glycine dehydrogenase): M876_10005.
2) [Protein]-S8-aminomethyldihydrolipoyllysine + Tetrahydrofolate <=> Dihydrolipoylprotein + 5,10-Methylenetetrahydrofolate + Ammonia (R04125, EC 2.1.2.10). Catalysed by glycine cleavage system T protein (aminomethyltransferase): M876_07310.
3) Dihydrolipoylprotein => Lipoylprotein. Dihydrolipoylprotein + NAD+ <=> Lipoylprotein + NADH + H+ (R03815, EC 1.8.1.4). Catalysed by dihydrolipoyl dehydrogenase: M876_02805, M876_09045, M876_09745.
4) From the substrate of step 2: Glycine + Tetrahydrofolate => Ammonia + 5,10-Methylenetetrahydrofolate. Glycine + Tetrahydrofolate + NAD+ <=> 5,10-Methylenetetrahydrofolate + Ammonia + CO2 + NADH + H+ (R01221, EC 1.4.1.27). Catalysed by glycine cleavage system P protein (glycine dehydrogenase): M876_10005; dihydrolipoyl dehydrogenase: M876_02805, M876_09045, M876_09745; glycine cleavage system T protein (aminomethyltransferase): M876_07310; glycine cleavage system H protein: M876_14260.

[Reaction sequence 3 (genes listed for only part of it)]
1) 3-Phospho-D-glycerate <=> 3-Phosphonooxypyruvate. 3-Phospho-D-glycerate + NAD+ <=> 3-Phosphonooxypyruvate + NADH + H+ (R01513, EC 1.1.1.95). Catalysed by D-3-phosphoglycerate dehydrogenase / 2-oxoglutarate reductase: M876_07340, M876_09020, M876_16060.
2) 3-Phosphonooxypyruvate <=> O-Phospho-L-serine. O-Phospho-L-serine + 2-Oxoglutarate <=> 3-Phosphonooxypyruvate + L-Glutamate (R04173, EC 2.6.1.52). Catalysed by phosphoserine aminotransferase: M876_09015.
3) O-Phospho-L-serine => L-Serine. Reaction R00582. No gene is listed for this step.

[Further reactions]
  Glycine <=> L-Serine. 5,10-Methylenetetrahydrofolate + Glycine + H2O <=> Tetrahydrofolate + L-Serine (R00945, EC 2.1.2.1). Catalysed by glycine hydroxymethyltransferase: M876_13705.
  L-Serine => Pyruvate. L-Serine <=> Pyruvate + Ammonia (R00220, EC 4.3.1.17, 4.3.1.19). Catalysed by L-serine dehydratase: M876_11295; threonine dehydratase: M876_14230.
  L-Serine + L-Homocysteine => L-Cystathionine. L-Serine + L-Homocysteine <=> L-Cystathionine + H2O (R01290, EC 4.2.1.22). Catalysed by cystathionine beta-synthase: M876_03500, M876_10080.
  L-2,4-Diaminobutanoate => 1,3-Diaminopropane. L-2,4-Diaminobutanoate <=> 1,3-Diaminopropane + CO2 (R07650, EC 4.1.1.86). Catalysed by L-2,4-diaminobutyrate decarboxylase: M876_08565.
  L-Threonine <=> Glycine. L-Threonine <=> Glycine + Acetaldehyde (R00751, EC 4.1.2.48). Catalysed by threonine aldolase: M876_08975, M876_13375.
  Glycine <=> L-2-Amino-3-oxobutanoic acid. Acetyl-CoA + Glycine <=> CoA + L-2-Amino-3-oxobutanoic acid (R00371, EC 2.3.1.29). Catalysed by glycine C-acetyltransferase: M876_09115, M876_10085.
  Glycine <=> L-Allothreonine. L-Allothreonine <=> Glycine + Acetaldehyde (R06171, EC 4.1.2.48). Catalysed by threonine aldolase: M876_08975, M876_13375.
  L-Threonine => 2-Oxobutanoate. L-Threonine <=> 2-Oxobutanoate + Ammonia (R00996, EC 4.3.1.19). Catalysed by threonine dehydratase: M876_14230.
  L-Serine => L-Cysteine. L-Serine + Hydrogen sulfide <=> L-Cysteine + H2O (R00891, EC 4.2.1.22). Catalysed by cystathionine beta-synthase: M876_03500, M876_10080.
  L-Serine => Phosphatidylserine. CDP-diacylglycerol + L-Serine <=> CMP + Phosphatidylserine (R01800, EC 2.7.8.8). Catalysed by CDP-diacylglycerol---serine O-phosphatidyltransferase: M876_01160.
  L-Serine => L-Tryptophan. L-Serine + Indoleglycerol phosphate <=> L-Tryptophan + D-Glyceraldehyde 3-phosphate + H2O (R02722, EC 4.2.1.20). Catalysed by tryptophan synthase alpha chain: M876_07605; tryptophan synthase beta chain: M876_07610.
  2-Phospho-D-glycerate <=> 3-Phospho-D-glycerate (R01518, EC 5.4.2.12). Catalysed by 2,3-bisphosphoglycerate-independent phosphoglycerate mutase: M876_08935.

Name of this pathway: Glycine, serine and threonine metabolism - Elizabethkingia anophelis FMS-007
KEGG pathway emn00260
Class: Metabolism > Amino acid metabolism

[Modules complete in this genome]
  Threonine biosynthesis, aspartate => homoserine => threonine (M00018)
  Glycine cleavage system (M00621)
